A KEGG organism pathway
Organism: Pectobacterium parmentieri RNS 08-42-1A (Prokaryotes > Bacteria > Enterobacteria > Pectobacterium)
Projected from a reference pathway through KEGG orthologs, so not all of it need apply to this organism.

[Reaction sequence 1]
(1) Pyruvate => (S)-2-Acetolactate. (S)-2-Acetolactate + CO2 <=> 2 Pyruvate (R00226, EC 2.2.1.6). Catalysed by acetolactate synthase I/II/III large subunit: A8F97_14760, A8F97_20375, A8F97_22440, A8F97_22540; acetolactate synthase I/III small subunit: A8F97_22435, A8F97_22545; acetolactate synthase II small subunit: ilvM (A8F97_20380).
(2) (S)-2-Acetolactate <=> 3-Hydroxy-3-methyl-2-oxobutanoic acid (R05071, EC 1.1.1.86). Catalysed by ketol-acid reductoisomerase: A8F97_20415.
(3) 3-Hydroxy-3-methyl-2-oxobutanoic acid => (R)-2,3-Dihydroxy-3-methylbutanoate. (R)-2,3-Dihydroxy-3-methylbutanoate + NADP+ <=> 3-Hydroxy-3-methyl-2-oxobutanoic acid + NADPH + H+ (R04440, EC 1.1.1.86). Catalysed by ketol-acid reductoisomerase: A8F97_20415.
- Alternative to steps 2-3: (S)-2-Acetolactate => (R)-2,3-Dihydroxy-3-methylbutanoate. (R)-2,3-Dihydroxy-3-methylbutanoate + NADP+ <=> (S)-2-Acetolactate + NADPH + H+ (R04439, EC 1.1.1.86). Catalysed by ketol-acid reductoisomerase: A8F97_20415.
(4) (R)-2,3-Dihydroxy-3-methylbutanoate => 3-Methyl-2-oxobutanoic acid. (R)-2,3-Dihydroxy-3-methylbutanoate <=> 3-Methyl-2-oxobutanoic acid + H2O (R04441, EC 4.2.1.9). Catalysed by dihydroxy-acid dehydratase: A8F97_20390.
(5) 3-Methyl-2-oxobutanoic acid <=> L-Valine. L-Valine + 2-Oxoglutarate <=> 3-Methyl-2-oxobutanoic acid + L-Glutamate (R01214, EC 2.6.1.42). Catalysed by branched-chain amino acid aminotransferase: A8F97_20385.
(6) New starting compound: 2-Oxobutanoate => (S)-2-Aceto-2-hydroxybutanoate. Pyruvate + 2-Oxobutanoate <=> (S)-2-Aceto-2-hydroxybutanoate + CO2 (R08648, EC 2.2.1.6). Catalysed by acetolactate synthase I/II/III large subunit: A8F97_14760, A8F97_20375, A8F97_22440, A8F97_22540; acetolactate synthase I/III small subunit: A8F97_22435, A8F97_22545; acetolactate synthase II small subunit: ilvM.
(7) (S)-2-Aceto-2-hydroxybutanoate <=> (R)-3-Hydroxy-3-methyl-2-oxopentanoate (R05069, EC 1.1.1.86). Catalysed by ketol-acid reductoisomerase: A8F97_20415.
(8) (R)-3-Hydroxy-3-methyl-2-oxopentanoate => (R)-2,3-Dihydroxy-3-methylpentanoate. (R)-2,3-Dihydroxy-3-methylpentanoate + NADP+ <=> (R)-3-Hydroxy-3-methyl-2-oxopentanoate + NADPH + H+ (R05068, EC 1.1.1.86). Catalysed by ketol-acid reductoisomerase: A8F97_20415.
(9) (R)-2,3-Dihydroxy-3-methylpentanoate => (S)-3-Methyl-2-oxopentanoic acid. (R)-2,3-Dihydroxy-3-methylpentanoate <=> (S)-3-Methyl-2-oxopentanoic acid + H2O (R05070, EC 4.2.1.9). Catalysed by dihydroxy-acid dehydratase: A8F97_20390.
(10) (S)-3-Methyl-2-oxopentanoic acid <=> L-Isoleucine. L-Isoleucine + 2-Oxoglutarate <=> (S)-3-Methyl-2-oxopentanoic acid + L-Glutamate (R02199, EC 2.6.1.42). Catalysed by branched-chain amino acid aminotransferase: A8F97_20385.

[Reaction sequence 2]
(1) L-Aspartate => 4-Phospho-L-aspartate. ATP + L-Aspartate <=> ADP + 4-Phospho-L-aspartate (R00480, EC 2.7.2.4). Catalysed by aspartate kinase: A8F97_21765; bifunctional aspartokinase / homoserine dehydrogenase 1: A8F97_22180; bifunctional aspartokinase / homoserine dehydrogenase 2: A8F97_17465.
(2) 4-Phospho-L-aspartate => L-Aspartate 4-semialdehyde. L-Aspartate 4-semialdehyde + Orthophosphate + NADP+ <=> 4-Phospho-L-aspartate + NADPH + H+ (R02291, EC 1.2.1.11). Catalysed by aspartate-semialdehyde dehydrogenase: A8F97_20795.
(3) L-Aspartate 4-semialdehyde => (2S,4S)-4-Hydroxy-2,3,4,5-tetrahydrodipicolinate. L-Aspartate 4-semialdehyde + Pyruvate <=> (2S,4S)-4-Hydroxy-2,3,4,5-tetrahydrodipicolinate + H2O (R10147, EC 4.3.3.7). Catalysed by 4-hydroxy-tetrahydrodipicolinate synthase: A8F97_00120, A8F97_02755, A8F97_18285, A8F97_20860.
(4) (2S,4S)-4-Hydroxy-2,3,4,5-tetrahydrodipicolinate => 2,3,4,5-Tetrahydrodipicolinate. 2,3,4,5-Tetrahydrodipicolinate + NAD+ + H2O <=> (2S,4S)-4-Hydroxy-2,3,4,5-tetrahydrodipicolinate + NADH + H+ (R04198, EC 1.17.1.8). Catalysed by 4-hydroxy-tetrahydrodipicolinate reductase: A8F97_22275. Alternatively: 2,3,4,5-Tetrahydrodipicolinate + NADP+ + H2O <=> (2S,4S)-4-Hydroxy-2,3,4,5-tetrahydrodipicolinate + NADPH + H+ (R04199, EC 1.17.1.8). Catalysed by 4-hydroxy-tetrahydrodipicolinate reductase: A8F97_22275.
(5) 2,3,4,5-Tetrahydrodipicolinate => N-Succinyl-2-L-amino-6-oxoheptanedioate. Succinyl-CoA + 2,3,4,5-Tetrahydrodipicolinate + H2O <=> CoA + N-Succinyl-2-L-amino-6-oxoheptanedioate (R04365, EC 2.3.1.117). Catalysed by 2,3,4,5-tetrahydropyridine-2,6-dicarboxylate N-succinyltransferase: A8F97_01845.
(6) N-Succinyl-2-L-amino-6-oxoheptanedioate => N-Succinyl-LL-2,6-diaminoheptanedioate. N-Succinyl-LL-2,6-diaminoheptanedioate + 2-Oxoglutarate <=> N-Succinyl-2-L-amino-6-oxoheptanedioate + L-Glutamate (R04475, EC 2.6.1.17). Catalysed by acetylornithine/N-succinyldiaminopimelate aminotransferase: argD (A8F97_21325).
(7) N-Succinyl-LL-2,6-diaminoheptanedioate => LL-2,6-Diaminoheptanedioate. N-Succinyl-LL-2,6-diaminoheptanedioate + H2O <=> Succinate + LL-2,6-Diaminoheptanedioate (R02734, EC 3.5.1.18). Catalysed by succinyl-diaminopimelate desuccinylase: A8F97_02840, A8F97_12045.
(8) LL-2,6-Diaminoheptanedioate <=> meso-2,6-Diaminoheptanedioate (R02735, EC 5.1.1.7). Catalysed by diaminopimelate epimerase: A8F97_20670.
(9) meso-2,6-Diaminoheptanedioate => L-Lysine. meso-2,6-Diaminoheptanedioate <=> L-Lysine + CO2 (R00451, EC 4.1.1.20). Catalysed by diaminopimelate decarboxylase: A8F97_00520.

[Reaction sequence 3 (genes listed for only part of it)]
(1) L-Aspartate => 4-Phospho-L-aspartate. Reaction R00480 (A8F97_21765, A8F97_22180, A8F97_17465), as in step 1 of reaction sequence 2.
(2) 4-Phospho-L-aspartate => L-Aspartate 4-semialdehyde. Reaction R02291 (A8F97_20795), as in step 2 of reaction sequence 2.
(3) L-Aspartate 4-semialdehyde => L-Homoserine. L-Homoserine + NAD+ <=> L-Aspartate 4-semialdehyde + NADH + H+ (R01773, EC 1.1.1.3). Catalysed by bifunctional aspartokinase / homoserine dehydrogenase 1: A8F97_22180; bifunctional aspartokinase / homoserine dehydrogenase 2: A8F97_17465. Alternatively: L-Homoserine + NADP+ <=> L-Aspartate 4-semialdehyde + NADPH + H+ (R01775, EC 1.1.1.3). Catalysed by bifunctional aspartokinase / homoserine dehydrogenase 1: A8F97_22180; bifunctional aspartokinase / homoserine dehydrogenase 2: A8F97_17465.
(4) L-Homoserine => O-Succinyl-L-homoserine. Succinyl-CoA + L-Homoserine <=> CoA + O-Succinyl-L-homoserine (R01777, EC 2.3.1.46). Catalysed by homoserine O-acetyltransferase/O-succinyltransferase: A8F97_16290; homoserine O-succinyltransferase/O-acetyltransferase: A8F97_21705.
(5) O-Succinyl-L-homoserine => L-Cystathionine. O-Succinyl-L-homoserine + L-Cysteine <=> L-Cystathionine + Succinate (R03260, EC 2.5.1.48). Catalysed by cystathionine gamma-synthase: A8F97_17470.
(6) From the product of step 3: L-Homoserine => O-Phospho-L-homoserine. ATP + L-Homoserine <=> ADP + O-Phospho-L-homoserine (R01771, EC 2.7.1.39). Catalysed by homoserine kinase: A8F97_22185.
(7) O-Phospho-L-homoserine => L-Cystathionine. Reaction R13363. No gene is listed for this step.
(8) L-Cystathionine => L-Homocysteine. L-Cystathionine + H2O <=> L-Homocysteine + Ammonia + Pyruvate (R01286, EC 4.4.1.13). Catalysed by cysteine-S-conjugate beta-lyase: A8F97_13665, A8F97_16515.
(9) L-Homocysteine => L-Methionine. 5-Methyltetrahydrofolate + L-Homocysteine <=> Tetrahydrofolate + L-Methionine (R00946, EC 2.1.1.13). Catalysed by 5-methyltetrahydrofolate--homocysteine methyltransferase: A8F97_21745. Alternatively: 5-Methyltetrahydropteroyltri-L-glutamate + L-Homocysteine <=> Tetrahydropteroyltri-L-glutamate + L-Methionine (R04405, EC 2.1.1.14). Catalysed by 5-methyltetrahydropteroyltriglutamate--homocysteine methyltransferase: A8F97_12030, A8F97_19670.

[Reaction sequence 4]
(1) 5-Phospho-alpha-D-ribose 1-diphosphate => 1-(5-Phospho-D-ribosyl)-ATP. 1-(5-Phospho-D-ribosyl)-ATP + Diphosphate <=> ATP + 5-Phospho-alpha-D-ribose 1-diphosphate (R01071, EC 2.4.2.17). Catalysed by ATP phosphoribosyltransferase: A8F97_08785.
(2) 1-(5-Phospho-D-ribosyl)-ATP => Phosphoribosyl-AMP. 1-(5-Phospho-D-ribosyl)-ATP + H2O <=> Phosphoribosyl-AMP + Diphosphate (R04035, EC 3.6.1.31). Catalysed by phosphoribosyl-AMP cyclohydrolase / phosphoribosyl-ATP pyrophosphohydrolase: A8F97_08820.
(3) Phosphoribosyl-AMP => 5-(5-Phospho-D-ribosylaminoformimino)-1-(5-phosphoribosyl)-imidazole-4-carboxamide. Phosphoribosyl-AMP + H2O <=> 5-(5-Phospho-D-ribosylaminoformimino)-1-(5-phosphoribosyl)-imidazole-4-carboxamide (R04037, EC 3.5.4.19). Catalysed by phosphoribosyl-AMP cyclohydrolase / phosphoribosyl-ATP pyrophosphohydrolase: A8F97_08820.
(4) 5-(5-Phospho-D-ribosylaminoformimino)-1-(5-phosphoribosyl)-imidazole-4-carboxamide <=> N-(5'-Phospho-D-1'-ribulosylformimino)-5-amino-1-(5''-phospho-D-ribosyl)-4-imidazolecarboxamide (R04640, EC 5.3.1.16). Catalysed by phosphoribosylformimino-5-aminoimidazole carboxamide ribotide isomerase: A8F97_08810.
(5) N-(5'-Phospho-D-1'-ribulosylformimino)-5-amino-1-(5''-phospho-D-ribosyl)-4-imidazolecarboxamide => D-erythro-1-(Imidazol-4-yl)glycerol 3-phosphate. N-(5'-Phospho-D-1'-ribulosylformimino)-5-amino-1-(5''-phospho-D-ribosyl)-4-imidazolecarboxamide + L-Glutamine <=> D-erythro-1-(Imidazol-4-yl)glycerol 3-phosphate + 1-(5'-Phosphoribosyl)-5-amino-4-imidazolecarboxamide + L-Glutamate (R04558, EC 4.3.2.10). Catalysed by imidazole glycerol-phosphate synthase subunit HisF: A8F97_08815; imidazole glycerol-phosphate synthase subunit HisH: A8F97_08805.
(6) D-erythro-1-(Imidazol-4-yl)glycerol 3-phosphate => 3-(Imidazol-4-yl)-2-oxopropyl phosphate. D-erythro-1-(Imidazol-4-yl)glycerol 3-phosphate <=> 3-(Imidazol-4-yl)-2-oxopropyl phosphate + H2O (R03457, EC 4.2.1.19). Catalysed by imidazoleglycerol-phosphate dehydratase / histidinol-phosphatase: A8F97_08800.
(7) 3-(Imidazol-4-yl)-2-oxopropyl phosphate => L-Histidinol phosphate. L-Histidinol phosphate + 2-Oxoglutarate <=> 3-(Imidazol-4-yl)-2-oxopropyl phosphate + L-Glutamate (R03243, EC 2.6.1.9). Catalysed by histidinol-phosphate aminotransferase: A8F97_06870, A8F97_08795.
(8) L-Histidinol phosphate => L-Histidinol. L-Histidinol phosphate + H2O <=> L-Histidinol + Orthophosphate (R03013, EC 3.1.3.15). Catalysed by imidazoleglycerol-phosphate dehydratase / histidinol-phosphatase: A8F97_08800; histidinol-phosphatase: A8F97_06245.
(9) L-Histidinol => L-Histidinal. L-Histidinol + NAD+ <=> L-Histidinal + NADH + H+ (R03012, EC 1.1.1.23). Catalysed by histidinol dehydrogenase: A8F97_08790.
(10) L-Histidinal => L-Histidine. L-Histidinal + H2O + NAD+ <=> L-Histidine + NADH + H+ (R01163, EC 1.1.1.23). Catalysed by histidinol dehydrogenase: A8F97_08790.

[Reaction sequence 5]
(1) Phosphoenolpyruvate + D-Erythrose 4-phosphate => 2-Dehydro-3-deoxy-D-arabino-heptonate 7-phosphate. Phosphoenolpyruvate + D-Erythrose 4-phosphate + H2O <=> 2-Dehydro-3-deoxy-D-arabino-heptonate 7-phosphate + Orthophosphate (R01826, EC 2.5.1.54). Catalysed by 3-deoxy-7-phosphoheptulonate synthase: A8F97_03300, A8F97_04825, A8F97_13270.
(2) 2-Dehydro-3-deoxy-D-arabino-heptonate 7-phosphate => 3-Dehydroquinate. 2-Dehydro-3-deoxy-D-arabino-heptonate 7-phosphate <=> 3-Dehydroquinate + Orthophosphate (R03083, EC 4.2.3.4). Catalysed by 3-dehydroquinate synthase: A8F97_21180.
(3) 3-Dehydroquinate => 3-Dehydroshikimate. 3-Dehydroquinate <=> 3-Dehydroshikimate + H2O (R03084, EC 4.2.1.10). Catalysed by 3-dehydroquinate dehydratase II: A8F97_17080.
(4) 3-Dehydroshikimate => Shikimate. Shikimate + NADP+ <=> 3-Dehydroshikimate + NADPH + H+ (R02413, EC 1.1.1.25). Catalysed by shikimate dehydrogenase: A8F97_21665.
(5) Shikimate => Shikimate 3-phosphate. ATP + Shikimate <=> ADP + Shikimate 3-phosphate (R02412, EC 2.7.1.71). Catalysed by shikimate kinase: A8F97_02090, A8F97_21175.
(6) Shikimate 3-phosphate => 5-O-(1-Carboxyvinyl)-3-phosphoshikimate. Phosphoenolpyruvate + Shikimate 3-phosphate <=> Orthophosphate + 5-O-(1-Carboxyvinyl)-3-phosphoshikimate (R03460, EC 2.5.1.19). Catalysed by 3-phosphoshikimate 1-carboxyvinyltransferase: A8F97_08840.
(7) 5-O-(1-Carboxyvinyl)-3-phosphoshikimate => Chorismate. 5-O-(1-Carboxyvinyl)-3-phosphoshikimate <=> Chorismate + Orthophosphate (R01714, EC 4.2.3.5). Catalysed by chorismate synthase: A8F97_11500.

[Reaction sequence 6]
(1) Chorismate => Anthranilate. Chorismate + Ammonia <=> Anthranilate + Pyruvate + H2O (R00985, EC 4.1.3.27). Catalysed by anthranilate synthase component I: A8F97_07100; anthranilate synthase component II: A8F97_07105. Alternatively: Chorismate + L-Glutamine <=> Anthranilate + Pyruvate + L-Glutamate (R00986, EC 4.1.3.27). Catalysed by anthranilate synthase component I: A8F97_07100; anthranilate synthase component II: A8F97_07105.
(2) Anthranilate => N-(5-Phospho-D-ribosyl)anthranilate. N-(5-Phospho-D-ribosyl)anthranilate + Diphosphate <=> Anthranilate + 5-Phospho-alpha-D-ribose 1-diphosphate (R01073, EC 2.4.2.18). Catalysed by anthranilate phosphoribosyltransferase: A8F97_07110.
(3) N-(5-Phospho-D-ribosyl)anthranilate <=> 1-(2-Carboxyphenylamino)-1-deoxy-D-ribulose 5-phosphate (R03509, EC 5.3.1.24). Catalysed by indole-3-glycerol phosphate synthase / phosphoribosylanthranilate isomerase: A8F97_07115.
(4) 1-(2-Carboxyphenylamino)-1-deoxy-D-ribulose 5-phosphate => Indoleglycerol phosphate. 1-(2-Carboxyphenylamino)-1-deoxy-D-ribulose 5-phosphate <=> Indoleglycerol phosphate + CO2 + H2O (R03508, EC 4.1.1.48). Catalysed by indole-3-glycerol phosphate synthase / phosphoribosylanthranilate isomerase: A8F97_07115.
(5) Indoleglycerol phosphate => L-Tryptophan. L-Serine + Indoleglycerol phosphate <=> L-Tryptophan + D-Glyceraldehyde 3-phosphate + H2O (R02722, EC 4.2.1.20). Catalysed by tryptophan synthase alpha chain: A8F97_07125; tryptophan synthase beta chain: A8F97_07120.

[Reaction sequence 7]
(1) Glycerone phosphate <=> D-Glyceraldehyde 3-phosphate. D-Glyceraldehyde 3-phosphate <=> Glycerone phosphate (R01015, EC 5.3.1.1). Catalysed by triosephosphate isomerase (TIM): A8F97_17570.
(2) D-Glyceraldehyde 3-phosphate <=> 3-Phospho-D-glyceroyl phosphate. D-Glyceraldehyde 3-phosphate + Orthophosphate + NAD+ <=> 3-Phospho-D-glyceroyl phosphate + NADH + H+ (R01061, EC 1.2.1.12). Catalysed by glyceraldehyde 3-phosphate dehydrogenase (phosphorylating): A8F97_07325.
(3) 3-Phospho-D-glyceroyl phosphate <=> 3-Phospho-D-glycerate. ATP + 3-Phospho-D-glycerate <=> ADP + 3-Phospho-D-glyceroyl phosphate (R01512, EC 2.7.2.3). Catalysed by phosphoglycerate kinase: A8F97_22015.
(4) 3-Phospho-D-glycerate <=> 2-Phospho-D-glycerate. 2-Phospho-D-glycerate <=> 3-Phospho-D-glycerate (R01518, EC 5.4.2.11). Catalysed by 2,3-bisphosphoglycerate-dependent phosphoglycerate mutase: gpmA (A8F97_03320); 2,3-bisphosphoglycerate-dependent phosphoglycerate mutase: A8F97_22155.
(5) 2-Phospho-D-glycerate <=> Phosphoenolpyruvate. 2-Phospho-D-glycerate <=> Phosphoenolpyruvate + H2O (R00658, EC 4.2.1.11). Catalysed by enolase 1/2/3: A8F97_00900.
(6) Phosphoenolpyruvate => Pyruvate. ATP + Pyruvate <=> ADP + Phosphoenolpyruvate (R00200, EC 2.7.1.40). Catalysed by pyruvate kinase: A8F97_00535, A8F97_04910, A8F97_08295.

[Reaction sequence 8]
(1) L-Glutamate => N-Acetyl-L-glutamate. Acetyl-CoA + L-Glutamate <=> CoA + N-Acetyl-L-glutamate (R00259, EC 2.3.1.1). Catalysed by amino-acid N-acetyltransferase: A8F97_01725.
(2) N-Acetyl-L-glutamate => N-Acetyl-L-glutamate 5-phosphate. ATP + N-Acetyl-L-glutamate <=> ADP + N-Acetyl-L-glutamate 5-phosphate (R02649, EC 2.7.2.8). Catalysed by acetylglutamate kinase: A8F97_20200.
(3) N-Acetyl-L-glutamate 5-phosphate => N-Acetyl-L-glutamate 5-semialdehyde. N-Acetyl-L-glutamate 5-semialdehyde + Orthophosphate + NADP+ <=> N-Acetyl-L-glutamate 5-phosphate + NADPH + H+ (R03443, EC 1.2.1.38). Catalysed by N-acetyl-gamma-glutamyl-phosphate reductase: A8F97_20195.
(4) N-Acetyl-L-glutamate 5-semialdehyde => N-Acetylornithine. N-Acetylornithine + 2-Oxoglutarate <=> N-Acetyl-L-glutamate 5-semialdehyde + L-Glutamate (R02283, EC 2.6.1.11). Catalysed by acetylornithine/N-succinyldiaminopimelate aminotransferase: argD.
(5) N-Acetylornithine => L-Ornithine. N-Acetylornithine + H2O <=> Acetate + L-Ornithine (R00669, EC 3.5.1.16). Catalysed by acetylornithine deacetylase: A8F97_20190.

[Reaction sequence 9]
(1) D-Fructose 6-phosphate + D-Glyceraldehyde 3-phosphate <=> D-Erythrose 4-phosphate + D-Xylulose 5-phosphate (R01067, EC 2.2.1.1). Catalysed by transketolase: A8F97_05445, A8F97_05450, A8F97_14030, A8F97_15080, A8F97_22005.
(2) D-Erythrose 4-phosphate + D-Fructose 6-phosphate <=> Sedoheptulose 7-phosphate + D-Glyceraldehyde 3-phosphate. Sedoheptulose 7-phosphate + D-Glyceraldehyde 3-phosphate <=> D-Erythrose 4-phosphate + D-Fructose 6-phosphate (R08575, EC 2.2.1.2). Catalysed by transaldolase: A8F97_14025, A8F97_22200.
(3) Sedoheptulose 7-phosphate + D-Glyceraldehyde 3-phosphate <=> D-Ribose 5-phosphate + D-Xylulose 5-phosphate (R01641, EC 2.2.1.1). Catalysed by transketolase: A8F97_05445, A8F97_05450, A8F97_14030, A8F97_15080, A8F97_22005.
(4) D-Xylulose 5-phosphate <=> D-Ribulose 5-phosphate. D-Ribulose 5-phosphate <=> D-Xylulose 5-phosphate (R01529, EC 5.1.3.1). Catalysed by ribulose-phosphate 3-epimerase: A8F97_21195.
(5) D-Ribulose 5-phosphate <=> D-Ribose 5-phosphate. D-Ribose 5-phosphate <=> D-Ribulose 5-phosphate (R01056, EC 5.3.1.6). Catalysed by ribose 5-phosphate isomerase A: A8F97_22115; ribose 5-phosphate isomerase B: A8F97_14020.

[Reaction sequence 10]
(1) 3-Phospho-D-glycerate <=> 3-Phosphonooxypyruvate. 3-Phospho-D-glycerate + NAD+ <=> 3-Phosphonooxypyruvate + NADH + H+ (R01513, EC 1.1.1.95). Catalysed by D-3-phosphoglycerate dehydrogenase / 2-oxoglutarate reductase: A8F97_22120.
(2) 3-Phosphonooxypyruvate <=> O-Phospho-L-serine. O-Phospho-L-serine + 2-Oxoglutarate <=> 3-Phosphonooxypyruvate + L-Glutamate (R04173, EC 2.6.1.52). Catalysed by phosphoserine aminotransferase: A8F97_08845.
(3) O-Phospho-L-serine => L-Serine. O-Phospho-L-serine + H2O <=> L-Serine + Orthophosphate (R00582, EC 3.1.3.3). Catalysed by phosphoserine phosphatase: A8F97_15640.

[Reaction sequence 11]
(1) Chorismate <=> Prephenate (R01715, EC 5.4.99.5). Catalysed by chorismate mutase: A8F97_03620; chorismate mutase / prephenate dehydratase: A8F97_13260; chorismate mutase / prephenate dehydrogenase: tyrA (A8F97_13265).
(2) Prephenate => Phenylpyruvate. Prephenate <=> Phenylpyruvate + H2O + CO2 (R01373, EC 4.2.1.51). Catalysed by chorismate mutase / prephenate dehydratase: A8F97_13260.
(3) Phenylpyruvate => L-Phenylalanine. L-Phenylalanine + 2-Oxoglutarate <=> Phenylpyruvate + L-Glutamate (R00694, EC 2.6.1.1, 2.6.1.57, 2.6.1.9). Catalysed by aspartate aminotransferase: A8F97_08580; histidinol-phosphate aminotransferase: A8F97_06870, A8F97_08795; aromatic-amino-acid transaminase: A8F97_00445.

[Reaction sequence 12]
(1) Chorismate => Prephenate. Reaction R01715 (A8F97_03620, A8F97_13260, tyrA), as in step 1 of reaction sequence 11.
(2) Prephenate => 3-(4-Hydroxyphenyl)pyruvate. Prephenate + NAD+ <=> 3-(4-Hydroxyphenyl)pyruvate + CO2 + NADH + H+ (R01728, EC 1.3.1.12). Catalysed by chorismate mutase / prephenate dehydrogenase: tyrA.
(3) 3-(4-Hydroxyphenyl)pyruvate => L-Tyrosine. L-Tyrosine + 2-Oxoglutarate <=> 3-(4-Hydroxyphenyl)pyruvate + L-Glutamate (R00734, EC 2.6.1.1, 2.6.1.57, 2.6.1.9). Catalysed by aspartate aminotransferase: A8F97_08580; histidinol-phosphate aminotransferase: A8F97_06870, A8F97_08795; aromatic-amino-acid transaminase: A8F97_00445.

[Reaction sequence 13]
(1) Oxaloacetate + Acetyl-CoA => Citrate. Citrate + CoA <=> Acetyl-CoA + H2O + Oxaloacetate (R00351, EC 2.3.3.1). Catalysed by citrate synthase: A8F97_03155, A8F97_21060.
(2) Citrate => Isocitrate. Citrate <=> cis-Aconitate + H2O (R01325, EC 4.2.1.3). Catalysed by aconitate hydratase: A8F97_05400; aconitate hydratase 2 / 2-methylisocitrate dehydratase: A8F97_22800. Then: Isocitrate <=> cis-Aconitate + H2O (R01900, EC 4.2.1.3). Catalysed by aconitate hydratase: A8F97_05400; aconitate hydratase 2 / 2-methylisocitrate dehydratase: A8F97_22800. Alternatively: Citrate <=> Isocitrate (R01324, EC 4.2.1.3). Catalysed by aconitate hydratase: A8F97_05400; aconitate hydratase 2 / 2-methylisocitrate dehydratase: A8F97_22800.
(3) Isocitrate => 2-Oxoglutarate. Isocitrate + NADP+ <=> Oxalosuccinate + NADPH + H+ (R01899, EC 1.1.1.42). Catalysed by isocitrate dehydrogenase: A8F97_08090. Then: Oxalosuccinate <=> 2-Oxoglutarate + CO2 (R00268, EC 1.1.1.42). Catalysed by isocitrate dehydrogenase: A8F97_08090. Alternatively: Isocitrate + NADP+ <=> 2-Oxoglutarate + CO2 + NADPH + H+ (R00267, EC 1.1.1.42). Catalysed by isocitrate dehydrogenase: A8F97_08090.

[Reaction sequence 14]
(1) L-Glutamate => L-Glutamyl 5-phosphate. ATP + L-Glutamate <=> ADP + L-Glutamyl 5-phosphate (R00239, EC 2.7.2.11). Catalysed by glutamate 5-kinase: A8F97_01485.
(2) L-Glutamyl 5-phosphate => L-Glutamate 5-semialdehyde. L-Glutamate 5-semialdehyde + Orthophosphate + NADP+ <=> L-Glutamyl 5-phosphate + NADPH + H+ (R03313, EC 1.2.1.41). Catalysed by glutamate-5-semialdehyde dehydrogenase: A8F97_01490.
(3) L-Glutamate 5-semialdehyde => (S)-1-Pyrroline-5-carboxylate. L-Glutamate 5-semialdehyde <=> (S)-1-Pyrroline-5-carboxylate + H2O (R03314). Non-enzymatic.
(4) (S)-1-Pyrroline-5-carboxylate => L-Proline. L-Proline + NADP+ <=> (S)-1-Pyrroline-5-carboxylate + NADPH + H+ (R01251, EC 1.5.1.2). Catalysed by pyrroline-5-carboxylate reductase: A8F97_00605.

[Reaction sequence 15]
(1) Carbamoyl phosphate + L-Ornithine => L-Citrulline. Carbamoyl phosphate + L-Ornithine <=> Orthophosphate + L-Citrulline (R01398, EC 2.1.3.3). Catalysed by ornithine carbamoyltransferase: A8F97_16315.
(2) L-Citrulline + L-Aspartate => N-(L-Arginino)succinate. ATP + L-Citrulline + L-Aspartate <=> AMP + Diphosphate + N-(L-Arginino)succinate (R01954, EC 6.3.4.5). Catalysed by argininosuccinate synthase: A8F97_19300.
(3) N-(L-Arginino)succinate => L-Arginine + Fumarate. N-(L-Arginino)succinate <=> Fumarate + L-Arginine (R01086, EC 4.3.2.1). Catalysed by argininosuccinate lyase: A8F97_20205.

[Reaction sequence 16]
(1) L-Serine => O-Acetyl-L-serine. L-Serine + Acetyl-CoA <=> O-Acetyl-L-serine + CoA (R00586, EC 2.3.1.30). Catalysed by serine O-acetyltransferase: A8F97_19640.
(2) O-Acetyl-L-serine + Hydrogen sulfide => L-Cysteine. O-Acetyl-L-serine + Hydrogen sulfide <=> L-Cysteine + Acetate (R00897, EC 2.5.1.47). Catalysed by cysteine synthase: A8F97_02370, A8F97_13870.

[Reaction sequence 17 (genes listed for only part of it)]
(1) Pyruvate => (R)-2-Methylmalate. Reaction R07399. No gene is listed for this step.
(2) (R)-2-Methylmalate => 2-Methylmaleate. (R)-2-Methylmalate <=> 2-Methylmaleate + H2O (R03896, EC 4.2.1.35). Catalysed by 3-isopropylmalate/(R)-2-methylmalate dehydratase large subunit: A8F97_12405, A8F97_22520; 3-isopropylmalate/(R)-2-methylmalate dehydratase small subunit: A8F97_12400, A8F97_22515.
(3) 2-Methylmaleate => D-erythro-3-Methylmalate. 2-Methylmaleate + H2O <=> D-erythro-3-Methylmalate (R03898, EC 4.2.1.35). Catalysed by 3-isopropylmalate/(R)-2-methylmalate dehydratase large subunit: A8F97_12405, A8F97_22520; 3-isopropylmalate/(R)-2-methylmalate dehydratase small subunit: A8F97_12400, A8F97_22515.
(4) D-erythro-3-Methylmalate => 2-Oxobutanoate. 2-Oxobutanoate + CO2 + NADH + H+ <=> D-erythro-3-Methylmalate + NAD+ (R00994, EC 1.1.1.85). Catalysed by 3-isopropylmalate dehydrogenase: A8F97_22525.

[Reaction sequence 18 (genes listed for only part of it)]
(1) L-Methionine => S-Adenosyl-L-methionine. Orthophosphate + Diphosphate + S-Adenosyl-L-methionine <=> ATP + L-Methionine + H2O (R00177, EC 2.5.1.6). Catalysed by S-adenosylmethionine synthetase: A8F97_21045, A8F97_21985.
(2) S-Adenosyl-L-methionine => S-Adenosyl-L-homocysteine. Reaction R10404. No gene is listed for this step.
(3) S-Adenosyl-L-homocysteine => S-Ribosyl-L-homocysteine. S-Adenosyl-L-homocysteine + H2O <=> S-Ribosyl-L-homocysteine + Adenine (R00194, EC 3.2.2.9). Catalysed by adenosylhomocysteine nucleosidase: A8F97_13000.
(4) S-Ribosyl-L-homocysteine => L-Homocysteine. S-Ribosyl-L-homocysteine <=> (S)-4,5-Dihydroxypentane-2,3-dione + L-Homocysteine (R01291, EC 4.4.1.21). Catalysed by S-ribosylhomocysteine lyase: A8F97_13320.
(5) L-Homocysteine => L-Cystathionine. Reaction R10305. No gene is listed for this step.
(6) L-Cystathionine => L-Cysteine. Reaction R01001. No gene is listed for this step.

[Reaction sequence 19 (genes listed for only part of it)]
(1) D-Ribulose 5-phosphate + Formaldehyde <=> D-arabino-Hex-3-ulose 6-phosphate. Reaction R05338. No gene is listed for this step.
(2) D-arabino-Hex-3-ulose 6-phosphate <=> D-Fructose 6-phosphate. Reaction R05339. No gene is listed for this step.
(3) D-Fructose 6-phosphate <=> D-Fructose 1,6-bisphosphate. ATP + D-Fructose 6-phosphate <=> ADP + D-Fructose 1,6-bisphosphate (R00756, EC 2.7.1.11). Catalysed by 6-phosphofructokinase 1: A8F97_07370, A8F97_17680.
(4) D-Fructose 1,6-bisphosphate <=> D-Glyceraldehyde 3-phosphate. D-Fructose 1,6-bisphosphate <=> Glycerone phosphate + D-Glyceraldehyde 3-phosphate (R01068, EC 4.1.2.13). Catalysed by fructose-bisphosphate aldolase, class II: A8F97_16715, A8F97_16720, A8F97_22020.

[Further reactions]
- N-Acetyl-L-citrulline => L-Citrulline. N-Acetyl-L-citrulline + H2O <=> Acetate + L-Citrulline (R09107, EC 3.5.1.16). Catalysed by acetylornithine deacetylase: A8F97_20190.
- L-Threonine => 2-Oxobutanoate. L-Threonine <=> 2-Oxobutanoate + Ammonia (R00996, EC 4.3.1.19). Catalysed by threonine dehydratase: A8F97_09615, A8F97_20395.
- O-Phospho-L-homoserine => L-Threonine. O-Phospho-L-homoserine + H2O <=> L-Threonine + Orthophosphate (R01466, EC 4.2.3.1). Catalysed by threonine synthase: A8F97_22190.
- Prephenate => L-Arogenate. Oxaloacetate + L-Arogenate <=> L-Aspartate + Prephenate (R01731, EC 2.6.1.57). Catalysed by aromatic-amino-acid transaminase: A8F97_00445.
- L-Arogenate => L-Phenylalanine. L-Arogenate <=> L-Phenylalanine + H2O + CO2 (R00691, EC 4.2.1.51). Catalysed by chorismate mutase / prephenate dehydratase: A8F97_13260.
- D-Ribose 5-phosphate => 5-Phospho-alpha-D-ribose 1-diphosphate. ATP + D-Ribose 5-phosphate <=> AMP + 5-Phospho-alpha-D-ribose 1-diphosphate (R01049, EC 2.7.6.1). Catalysed by ribose-phosphate pyrophosphokinase: A8F97_06580.
- L-Aspartate 4-semialdehyde => L-2,4-Diaminobutanoate. L-Glutamate + L-Aspartate 4-semialdehyde <=> 2-Oxoglutarate + L-2,4-Diaminobutanoate (R06977, EC 2.6.1.76). Catalysed by diaminobutyrate-2-oxoglutarate transaminase: A8F97_06855.
- 3-Methyl-2-oxobutanoic acid => alpha-Isopropylmalate. alpha-Isopropylmalate + CoA <=> Acetyl-CoA + 3-Methyl-2-oxobutanoic acid + H2O (R01213, EC 2.3.3.13). Catalysed by 2-isopropylmalate synthase: A8F97_22530.
- alpha-Isopropylmalate => (2R,3S)-3-Isopropylmalate. (2R,3S)-3-Isopropylmalate <=> alpha-Isopropylmalate (R10170, EC 4.2.1.33). Catalysed by 3-isopropylmalate/(R)-2-methylmalate dehydratase large subunit: A8F97_12405, A8F97_22520; 3-isopropylmalate/(R)-2-methylmalate dehydratase small subunit: A8F97_12400, A8F97_22515.
- (2R,3S)-3-Isopropylmalate => 4-Methyl-2-oxopentanoate. (2R,3S)-3-Isopropylmalate + NAD+ <=> 4-Methyl-2-oxopentanoate + CO2 + NADH + H+ (R10052, EC 1.1.1.85). Catalysed by 3-isopropylmalate dehydrogenase: A8F97_22525.
- L-Aspartate <=> Oxaloacetate. L-Aspartate + 2-Oxoglutarate <=> Oxaloacetate + L-Glutamate (R00355, EC 2.6.1.1). Catalysed by aspartate aminotransferase: A8F97_08580.
- L-Aspartate => L-Asparagine. ATP + L-Aspartate + Ammonia <=> AMP + Diphosphate + L-Asparagine (R00483, EC 6.3.1.1). Catalysed by aspartate--ammonia ligase: A8F97_18760.
- L-Aspartate => L-Asparagine. ATP + L-Aspartate + L-Glutamine + H2O <=> AMP + Diphosphate + L-Asparagine + L-Glutamate (R00578, EC 6.3.5.4). Catalysed by asparagine synthase (glutamine-hydrolysing): asnB (A8F97_03025).
- L-Glutamate => L-Glutamine. ATP + L-Glutamate + Ammonia <=> ADP + Orthophosphate + L-Glutamine (R00253, EC 6.3.1.2). Catalysed by glutamine synthetase: A8F97_18935.
- L-Glutamine => L-Glutamate. 2 L-Glutamate + NADP+ <=> L-Glutamine + 2-Oxoglutarate + NADPH + H+ (R00114, EC 1.4.1.13). Catalysed by glutamate synthase (NADPH) large chain: A8F97_16835; glutamate synthase (NADPH) small chain: A8F97_16840.
- Glycine <=> L-Serine. 5,10-Methylenetetrahydrofolate + Glycine + H2O <=> Tetrahydrofolate + L-Serine (R00945, EC 2.1.2.1). Catalysed by glycine hydroxymethyltransferase: A8F97_12700, glyA (A8F97_21405).
- L-Serine => Pyruvate. L-Serine <=> Pyruvate + Ammonia (R00220, EC 4.3.1.17, 4.3.1.19). Catalysed by L-serine dehydratase: A8F97_07510; threonine dehydratase: A8F97_09615, A8F97_20395.
- 2-Oxoglutarate <=> L-Glutamate. L-Alanine + 2-Oxoglutarate <=> Pyruvate + L-Glutamate (R00258, EC 2.6.1.2). Catalysed by alanine-synthesizing transaminase: A8F97_11310.
- (S)-1-Pyrroline-5-carboxylate => L-Proline. L-Proline + NAD+ <=> (S)-1-Pyrroline-5-carboxylate + NADH + H+ (R01248, EC 1.5.1.2). Catalysed by pyrroline-5-carboxylate reductase: A8F97_00605.
- O-Phospho-L-serine => L-Cysteine. O-Phospho-L-serine + Hydrogen sulfide <=> L-Cysteine + Orthophosphate (R07274, EC 2.5.1.47). Catalysed by cysteine synthase: A8F97_02370, A8F97_13870.
- O-Acetyl-L-serine => S-Sulfo-L-cysteine. O-Acetyl-L-serine + Thiosulfate <=> S-Sulfo-L-cysteine + Acetate (R03132, EC 2.5.1.144). Catalysed by S-sulfo-L-cysteine synthase (O-acetyl-L-serine-dependent): A8F97_13910.
- L-Histidinol => L-Histidine. L-Histidinol + 2 NAD+ + H2O <=> L-Histidine + 2 NADH + 2 H+ (R01158, EC 1.1.1.23). Catalysed by histidinol dehydrogenase: A8F97_08790.
- L-Leucine <=> 4-Methyl-2-oxopentanoate. L-Leucine + 2-Oxoglutarate <=> 4-Methyl-2-oxopentanoate + L-Glutamate (R01090, EC 2.6.1.42). Catalysed by branched-chain amino acid aminotransferase: A8F97_20385.

The pathway described above: Biosynthesis of amino acids - Pectobacterium parmentieri RNS 08-42-1A
KEGG pathway ppar01230
Class: Pathway map

This map presents a modular architecture of the biosynthesis pathways of twenty amino acids, which may be viewed as consisting of the core part and its extensions. The core part is the KEGG module for conversion of three-carbon compounds from glyceraldehyde-3P to pyruvate, together with the pathways around serine and glycine. This KEGG module is the most conserved one in the KEGG MODULE database and is found in almost all the completely sequenced genomes. The extensions are the pathways containing the reaction modules RM001, RM033, RM032, and RM002 for biosynthesis of branched-chain amino acids (left) and basic amino acids (bottom), and the pathways for biosynthesis of histidine and aromatic amino acids (top right). It is interesting to note that the so-called essential amino acids that cannot be synthesized in human and other organisms generally appear in these extensions. Furthermore, the bottom extension of basic amino acids appears to be most divergent containing multiple pathways for lysine biosynthesis and multiple gene sets for arginine biosynthesis.

[Modules complete in this genome]
- Valine/isoleucine biosynthesis, pyruvate => valine / 2-oxobutanoate => isoleucine (M00019)
- Serine biosynthesis, glycerate-3P => serine (M00020)
- Cysteine biosynthesis, serine => cysteine (M00021)
- Shikimate pathway, phosphoenolpyruvate + erythrose-4P => chorismate (M00022)
- Tryptophan biosynthesis, chorismate => tryptophan (M00023)
- Phenylalanine biosynthesis, chorismate => phenylpyruvate => phenylalanine (M00024)
- Tyrosine biosynthesis, chorismate => HPP => tyrosine (M00025)
- Histidine biosynthesis, PRPP => histidine (M00026)
- Ornithine biosynthesis, glutamate => ornithine (M00028)
- Citrate cycle, first carbon oxidation, oxaloacetate => 2-oxoglutarate (M00010)
- Glycolysis, core module involving three-carbon compounds (M00002)
- PRPP biosynthesis, ribose-5P => PRPP (M00005)
- Pentose phosphate pathway, non-oxidative phase, fructose-6P => ribose-5P (M00007)
- Proline biosynthesis, glutamate => proline (M00015)
- Lysine biosynthesis, succinyl-DAP pathway, aspartate => lysine (M00016)
- Methionine biosynthesis, aspartate => homoserine => methionine (M00017)
- Threonine biosynthesis, aspartate => homoserine => threonine (M00018)
- Isoleucine biosynthesis, threonine => 2-oxobutanoate => isoleucine (M00570)
- Leucine biosynthesis, 2-oxoisovalerate => 2-oxoisocaproate (M00432)
- Arginine biosynthesis, ornithine => arginine (M00844)
